Cardiolipin Biosynthesis CL(22:5(7Z,10Z,13Z,16Z,19Z)/22:5(4Z,7Z,10Z,13Z,16Z)/18:0/18:0) (PW256058)

Organism: Homo sapiens
Category: Metabolic

Reactions among these elements:
1. Dihydroxyacetone phosphate + NADH => Glycerol 3-phosphate + NAD; catalyst: Glycerol-3-phosphate dehydrogenase [NAD(+)], cytoplasmic (GPD1)
2. Clupanodonoyl-CoA + Glycerol 3-phosphate => Coenzyme A + LysoPA(22:5(7Z,10Z,13Z,16Z,19Z)/0:0); catalyst: Glycerol-3-phosphate acyltransferase (GPAM)
3. LysoPA(22:5(7Z,10Z,13Z,16Z,19Z)/0:0) + Osbondoyl-CoA => PA(22:5(7Z,10Z,13Z,16Z,19Z)/22:5(4Z,7Z,10Z,13Z,16Z)) + Coenzyme A; catalyst: 1-Acyl-sn-glycerol-3-phosphate acyltransferase epsilon (AGPAT5)
4. Cytidine triphosphate + PA(22:5(7Z,10Z,13Z,16Z,19Z)/22:5(4Z,7Z,10Z,13Z,16Z)) => Pyrophosphate + CDP-DG(22:5(7Z,10Z,13Z,16Z,19Z)/22:5(4Z,7Z,10Z,13Z,16Z)); catalyst: Phosphatidate cytidylyltransferase 2 (CDS2)
5. CDP-DG(22:5(7Z,10Z,13Z,16Z,19Z)/22:5(4Z,7Z,10Z,13Z,16Z)) + Glycerol 3-phosphate => PGP(22:5(7Z,10Z,13Z,16Z,19Z)/22:5(4Z,7Z,10Z,13Z,16Z)) + Cytidine monophosphate; catalyst: CDP-diacylglycerol--glycerol-3-phosphate 3-phosphatidyltransferase, mitochondrial (PGS1)

Proteins:
Glycerol-3-phosphate dehydrogenase [NAD(+)], cytoplasmic (GPD1, P21695); 1-Acyl-sn-glycerol-3-phosphate acyltransferase epsilon (AGPAT5, Q9NUQ2); Phosphatidate cytidylyltransferase 2 (CDS2, O95674); CDP-diacylglycerol--glycerol-3-phosphate 3-phosphatidyltransferase, mitochondrial (PGS1, Q32NB8); Phosphatidylglycerophosphatase and protein-tyrosine phosphatase 1 (PTPMT1, Q8WUK0); Cardiolipin synthase (CRLS1, Q9UJA2); Glycerol-3-phosphate acyltransferase

Genes in the diagram:
GPAM

Metabolites:
CDP-DG(18:0/18:0); CDP-DG(22:5(7Z,10Z,13Z,16Z,19Z)/22:5(4Z,7Z,10Z,13Z,16Z)); Clupanodonoyl-CoA; Coenzyme A; Cytidine monophosphate; Cytidine triphosphate; Dihydroxyacetone phosphate; Glycerol 3-phosphate; Hydrogen Ion; LysoPA(22:5(7Z,10Z,13Z,16Z,19Z)/0:0); NAD; NADH; Osbondoyl-CoA; PA(22:5(7Z,10Z,13Z,16Z,19Z)/22:5(4Z,7Z,10Z,13Z,16Z)); PG(16:0/16:0); PGP(22:5(7Z,10Z,13Z,16Z,19Z)/22:5(4Z,7Z,10Z,13Z,16Z)); Phosphate; Pyrophosphate; Water

Description:
Cardiolipin (CL) is an important component of the inner mitochondrial membrane where it constitutes about 20% of the total lipid composition. It is essential for the optimal function of numerous enzymes that are involved in mitochondrial energy metabolism (Wikipedia). Cardiolipin biosynthesis occurs mainly in the mitochondria, but there also exists an alternative synthesis route for CDP-diacylglycerol that takes place in the endoplasmic reticulum. This second route may supplement this pathway. All membrane-localized enzymes are coloured dark green in the image. First, dihydroxyacetone phosphate (or glycerone phosphate) from glycolysis is used by the cytosolic enzyme glycerol-3-phosphate dehydrogenase [NAD(+)] to synthesize sn-glycerol 3-phosphate. Second, the mitochondrial outer membrane enzyme glycerol-3-phosphate acyltransferase esterifies an acyl-group to the sn-1 position of sn-glycerol 3-phosphate to form 1-acyl-sn-glycerol 3-phosphate (lysophosphatidic acid or LPA). Third, the enzyme 1-acyl-sn-glycerol-3-phosphate acyltransferase converts LPA into phosphatidic acid (PA or 1,2-diacyl-sn-glycerol 3-phosphate) by esterifying an acyl-group to the sn-2 position of the glycerol backbone. PA is then transferred to the inner mitochondrial membrane to continue cardiolipin synthesis. Fourth, magnesium-dependent phosphatidate cytidylyltransferase catalyzes the conversion of PA into CDP-diacylglycerol. Fifth, CDP-diacylglycerol--glycerol-3-phosphate 3-phosphatidyltransferase synthesizes phosphatidylglycerophosphate (PGP). Sixth, phosphatidylglycerophosphatase and protein-tyrosine phosphatase dephosphorylates PGP to form phosphatidylglycerol (PG). Last, cardiolipin synthase catalyzes the synthesis of cardiolipin by transferring a phosphatidyl group from a second CDP-diacylglycerol to PG. It requires a divalent metal cation cofactor.

References:
PMID 16678169, PMID 21173190, PMID 22409430, PMID 16460752